Polyketide sugar unit biosynthesis - Gardnerella vaginalis ATCC 14019
KEGG pathway gvg00523
Organism: Gardnerella vaginalis ATCC 14019 (Prokaryotes > Bacteria > Actinomycetota > Gardnerella)
Projected from a reference pathway through KEGG orthologs, so not all of it need apply to this organism.
Class: Metabolism > Metabolism of terpenoids and polyketides

dTDP-L-Rha biosynthesis, Glc-1P => dTDP-L-Rha (module M00793, complete in this genome)
1) D-Glucose 1-phosphate => dTDP-glucose. dTTP + D-Glucose 1-phosphate <=> Diphosphate + dTDP-glucose (R02328, EC 2.7.7.24). Catalysed by glucose-1-phosphate thymidylyltransferase: rfbA (HMPREF0421_20399).
2) dTDP-glucose => dTDP-4-oxo-6-deoxy-D-glucose. dTDP-glucose <=> dTDP-4-oxo-6-deoxy-D-glucose + H2O (R06513, EC 4.2.1.46). Catalysed by dTDP-glucose 4,6-dehydratase: rfbB (HMPREF0421_20401).
3) dTDP-4-oxo-6-deoxy-D-glucose <=> dTDP-4-dehydro-beta-L-rhamnose (R06514, EC 5.1.3.13). Catalysed by dTDP-4-dehydrorhamnose 3,5-epimerase/reductase: HMPREF0421_20400.
4) dTDP-4-dehydro-beta-L-rhamnose => dTDP-L-rhamnose. dTDP-L-rhamnose + NADP+ <=> dTDP-4-dehydro-beta-L-rhamnose + NADPH + H+ (R02777, EC 1.1.1.133). Catalysed by dTDP-4-dehydrorhamnose 3,5-epimerase/reductase: HMPREF0421_20400.

Compounds on the reference map, across all species
D-Glucose 1-phosphate; dTDP-4-dehydro-beta-L-rhamnose; dTDP-glucose; dTDP-6-deoxy-beta-L-talose; dTDP-L-rhamnose; dTDP-4-amino-4,6-dideoxy-D-glucose; dTDP-D-glucuronate; dTDP-3,4-dioxo-2,6-dideoxy-D-glucose; dTDP-D-fucose; dTDP-4-dimethylamino-4,6-dideoxy-5-C-methyl-D-allose; dTDP-4-oxo-5-C-methyl-L-rhamnose; dTDP-4-amino-4,6-dideoxy-5-C-methyl-D-allose; dTDP-4-oxo-6-deoxy-D-glucose; dTDP-3-oxo-6-deoxy-D-glucose; dTDP-3-oxo-4,6-dideoxy-D-glucose; dTDP-3-amino-3,4,6-trideoxy-D-glucose; dTDP-D-desosamine; dTDP-6-deoxy-D-allose; dTDP-3-methyl-4-oxo-2,6-dideoxy-L-allose; dTDP-L-mycarose; Maltol; dTDP-L-megosamine; dTDP-L-olivose; dTDP-L-oleandrose; dTDP-4-oxo-2,6-dideoxy-D-glucose; dTDP-3-amino-3,6-dideoxy-D-glucose; dTDP-4-oxo-6-deoxy-D-allose; dTDP-4-oxo-2,6-dideoxy-L-mannose; dTDP-4-oxo-2,6-dideoxy-D-allose; dTDP-D-mycaminose; dTDP-3-amino-2,3,6-trideoxy-4-keto-D-glucose; dTDP-5-dimethyl-L-lyxose; dTDP-3-oxo-2,6-dideoxy-D-glucose; dTDP-2,6-dideoxy-D-kanosamine; dTDP-D-angolosamine; dTDP-4-oxo-2,3,6-trideoxy-D-glucose; dTDP-4-amino-2,3,4,6-tetradeoxy-D-glucose; dTDP-D-forosamine; dTDP-3-methyl-4-oxo-2,6-dideoxy-D-glucose; dTDP-3-amino-3,6-dideoxy-alpha-D-galactopyranose; dTDP-3-dimethylamino-3,6-dideoxy-alpha-D-galactopyranose; dTDP-3-dehydro-6-deoxy-alpha-D-galactopyranose; dTDP-3-acetamido-3,6-dideoxy-alpha-D-galactopyranose; dTDP-alpha-D-fucofuranose; dTDP-3-O-methyl-4-oxo-2,6-dideoxy-L-mannose; dTDP-3-N,N-dimethylamino-2,3,6-trideoxy-4-keto-D-glucose; dTDP-3-N,N-dimethylamino-4-oxo-2,3,6-trideoxy-L-allose; dTDP-4-hydroxyamino-4,6-dideoxy-alpha-D-glucose; dTDP-4-deoxy-4-thio-alpha-D-digitoxose; dTDP-3-O-methyl-beta-L-rhamnose; dTDP-4-oxo-alpha-D-xylose; dTDP-4-oxo-2-deoxy-alpha-D-pentos-2-ene; dTDP-4-oxo-2-deoxy-beta-L-xylose; dTDP-4-amino-2,4-dideoxy-beta-L-xylose; dTDP-4-methylamino-2,4-dideoxy-beta-L-xylose; dTDP-4-ethylamino-3-O-methyl-2,4-dideoxy-L-threo-pentopyranose; dTDP-3-methyl-4-oxo-alpha-D-ribopyranose; dTDP-madurosamine

Modules complete in this genome
dTDP-L-Rha biosynthesis, Glc-1P => dTDP-L-Rha (M00793)

Related pathways
Novobiocin biosynthesis; Amino sugar and nucleotide sugar metabolism; Streptomycin biosynthesis
